C_difficile_630 (cumbof/muODE): L-selenocysteine biosynthesis I (bacteria)
Organism: an organism or community that the file does not name
3 reactions and 4 genes.

1. ATP:selenide, water phosphotransferase (rxn02569_c0), EC 2.7.9.3
   H2O + ATP + Selenide ⇌ Phosphate + 2 H+ + AMP + Selenophosphate  (cytosol)
   Genes: NC_009089_1_2588

2. selenophosphate:L-seryl-tRNASec selenium transferase (rxn09244_c0), EC 2.9.1.1
   H+ + Selenophosphate + L-Seryl-tRNA(Sec) ⇌ Phosphate + L-Selenocysteinyl-tRNA(Sec)  (cytosol)
   Genes: NC_009089_1_2587

3. L-Serine:tRNA(Ser) ligase (AMP-forming) (rxn06446_c0), EC 6.1.1.11
   ATP + L-Serine + tRNA(Ser) ⇌ PPi + 2 H+ + AMP + L-Seryl-tRNA(Ser)  (cytosol)
   Genes: NC_009089_1_14 or NC_009089_1_2937

Genes: NC_009089_1_2588, NC_009089_1_14, NC_009089_1_2937, NC_009089_1_2587